One subsystem of Generated by homology with MetaCyc database (JunGeng/Microbiota-D3), a genome-scale metabolic model of Limosilactobacillus vaginalis DSM 5837 = ATCC 49540: 5 reactions and 5 genes.

1. glycerol-3-phosphate dehydrogenase, EC 1.1.1.94
   glycerone phosphate + NADH-P-OR-NOP + H+ => sn-glycerol 3-phosphate + NAD(P)+  (system)
   Genes: N4627_RS01840

2. acyl phosphate:glycerol-3-phosphate acyltransferase
   Acyl-Phosphates + sn-glycerol 3-phosphate => ACYL-SN-GLYCEROL-3P + phosphate  (system)
   Genes: plsY

3. 1-acylglycerol-3-phosphate acyltransferase;lysophosphatidate acyltransferase;acyl-[acp]:1-acyl-sn-glycerol-3-phosphate 2-O-acyltransferase;1-acyl-sn-gylcerol-3-phosphate acyl transferase, EC 2.3.1.51
   Acyl-[acyl-carrier protein] + ACYL-SN-GLYCEROL-3P => Acyl carrier protein + 1-acyl-2-hexadecenoyl-sn-glycero-3-phosphate  (system)
   Genes: N4627_RS03845

4. phosphate acyltransferase
   Acyl-[acyl-carrier protein] + phosphate <=> Acyl carrier protein + Acyl-Phosphates  (system)
   Genes: WP_003717349.1

5. phosphatidate cytidylyltransferase;CTP:phosphatidate cytidyltransferase;CDP-diacylglycerol synthase, EC 2.7.7.41
   CTP + 1-acyl-2-hexadecenoyl-sn-glycero-3-phosphate + H+ => CDP-DAG + diphosphate  (system)
   Genes: N4627_RS03885

Subsystem: CDP-diacylglycerol biosynthesis III